# Streptomycin biosynthesis - Francisella sp. LA112445
KEGG pathway frl00521
Organism: Francisella sp. LA112445 (Prokaryotes > Bacteria > other Gammaproteobacteria > Francisella)
Derived from the reference map by orthology, which does not show that the pathway is active here.
Class: Metabolism > Biosynthesis of other secondary metabolites

Reactions:
  D-Glucose 1-phosphate <=> D-Glucose 6-phosphate (R08639, EC 5.4.2.2). Catalysed by phosphoglucomutase: FIP56_08185.
  1D-myo-Inositol 3-phosphate => myo-Inositol. 1D-myo-Inositol 3-phosphate + H2O <=> myo-Inositol + Orthophosphate (R01187, EC 3.1.3.25). Catalysed by myo-inositol-1(or 4)-monophosphatase: FIP56_07510.
  D-Glucose => D-Glucose 6-phosphate. ATP + D-Glucose <=> ADP + D-Glucose 6-phosphate (R00299, EC 2.7.1.2). Catalysed by glucokinase: glk (FIP56_02355); glucokinase: FIP56_03250, FIP56_03520, FIP56_03525.
